One subsystem of Lactobacillus salivarius strain KLA001 (Tjmoutinho/Lactobacillus), a genome-scale metabolic model of Ligilactobacillus salivarius: 44 reactions and 34 genes.
The model file names no subsystems; reactions are grouped by the subsystem or pathway that their identifiers have in BiGG, VMH, KEGG or MetaCyc, so a group may be only a fragment of its pathway.

1. ATP phosphohydrolase (protein-secreting), EC 3.6.1.15, 3.6.1.3, 3.6.1.5
   H2O + ATP => ADP + Phosphate + H+  (cytosol)
   Genes: 1624__SBML_DOTfSBML_DOT__peg_._2148 or 1624__SBML_DOTfSBML_DOT__peg_._757

2. guanosine-3',5'-bis(diphosphate) 3'-diphosphohydrolase, EC 3.1.7.2
   H2O + Guanosine 3',5'-bis(diphosphate) => PPi + GDP  (cytosol)
   Genes: 1624__SBML_DOTfSBML_DOT__peg_._35

3. ATP:AMP phosphotransferase, EC 2.7.4.3
   ATP + AMP + H+ <=> 2 ADP  (cytosol)
   Genes: 1624__SBML_DOTfSBML_DOT__peg_._2133

4. 2'-Deoxyguanosine 5'-triphosphate:oxydized-thioredoxin 2'-oxidoreductase, EC 1.17.4.2
   GTP + trdrd => H2O + dGTP + trdox  (cytosol)
   Genes: 1624__SBML_DOTfSBML_DOT__peg_._1937

5. ATP:dGDP phosphotransferase, EC 2.7.4.6
   ATP + dGDP <=> ADP + dGTP  (cytosol)
   Genes: 1624__SBML_DOTfSBML_DOT__peg_._1481

6. ATP:deoxyguanosine 5'-phosphotransferase, EC 2.7.1.113
   ATP + Deoxyguanosine <=> ADP + H+ + dGMP  (cytosol)
   Genes: ((1624__SBML_DOTfSBML_DOT__peg_._1964 or 1624__SBML_DOTfSBML_DOT__peg_._973) and (1624__SBML_DOTfSBML_DOT__peg_._1964 or 1624__SBML_DOTfSBML_DOT__peg_._973)) or (1624__SBML_DOTfSBML_DOT__peg_._1964 or 1624__SBML_DOTfSBML_DOT__peg_._973)

7. ATP:(d)GMP phosphotransferase, EC 2.7.4.12, 2.7.4.8
   ATP + H+ + dGMP <=> ADP + dGDP  (cytosol)
   Genes: 1624__SBML_DOTfSBML_DOT__peg_._1818 or 1624__SBML_DOTfSBML_DOT__peg_._1818

8. Adenosine ribohydrolase, EC 3.2.2.1, 3.2.2.7, 3.2.2.8
   H2O + Adenosine <=> D-Ribose + Adenine  (cytosol)
   Genes: 1624__SBML_DOTfSBML_DOT__peg_._31

9. Xanthosine ribohydrolase, EC 3.2.2.1, 3.2.2.8
   H2O + Xanthosine <=> D-Ribose + XAN  (cytosol)
   Genes: 1624__SBML_DOTfSBML_DOT__peg_._31

10. Inosine ribohydrolase, EC 3.2.2.1, 3.2.2.2, 3.2.2.8
   H2O + Inosine <=> D-Ribose + HYXN  (cytosol)
   Genes: 1624__SBML_DOTfSBML_DOT__peg_._31

11. Guanosine ribohydrolase, EC 3.2.2.1, 3.2.2.8
   H2O + Guanosine <=> D-Ribose + Guanine  (cytosol)
   Genes: 1624__SBML_DOTfSBML_DOT__peg_._31

12. GMP:diphosphate 5-phospho-alpha-D-ribosyltransferase, EC 2.4.2.22, 2.4.2.7, 2.4.2.8
   PRPP + Guanine => PPi + H+ + GMP  (cytosol)
   Genes: 1624__SBML_DOTfSBML_DOT__peg_._2173

13. inosine-5'-phosphate:NADP+ oxidoreductase (aminating), EC 1.6.6.8, 1.7.1.7
   NADPH + 2 H+ + GMP => NADP + NH3 + IMP  (cytosol)
   Genes: 1624__SBML_DOTfSBML_DOT__peg_._269

14. IMP:L-aspartate ligase (GDP-forming), EC 6.3.4.4
   GTP + L-Aspartate + IMP => Phosphate + GDP + 2 H+ + Adenylosuccinate  (cytosol)
   Genes: 1624__SBML_DOTfSBML_DOT__peg_._1966

15. N6-(1,2-dicarboxyethyl)AMP AMP-lyase (fumarate-forming), EC 4.3.2.2
   Adenylosuccinate <=> AMP + Fumarate  (cytosol)
   Genes: 1624__SBML_DOTfSBML_DOT__peg_._1961 or 1624__SBML_DOTfSBML_DOT__peg_._1961

16. 1-(5'-Phosphoribosyl)-5-amino-4-(N-succinocarboxamide)-imidazole AMP-lyase, EC 4.3.2.2
   SAICAR <=> H+ + Fumarate + AICAR  (cytosol)
   Genes: 1624__SBML_DOTfSBML_DOT__peg_._1961 or 1624__SBML_DOTfSBML_DOT__peg_._1961

17. 10-Formyltetrahydrofolate:5'-phosphoribosyl-5-amino-4-imidazolecarboxamide formyltransferase, EC 2.1.2.3
   10-Formyltetrahydrofolate + AICAR <=> Tetrahydrofolate + FAICAR  (cytosol)
   Genes: 1624__SBML_DOTfSBML_DOT__peg_._1879 and 1624__SBML_DOTfSBML_DOT__peg_._1879

18. 10-Formyltetrahydrofolate:5'-phosphoribosylglycinamide formyltransferase, EC 2.1.2.2
   10-Formyltetrahydrofolate + GAR <=> H+ + Tetrahydrofolate + N-Formyl-GAR  (cytosol)
   Genes: 1624__SBML_DOTfSBML_DOT__peg_._1878 or 1624__SBML_DOTfSBML_DOT__peg_._1878

19. 5'-Phosphoribosylformylglycinamide:L-glutamine amido-ligase (ADP-forming), EC 6.3.5.3
   H2O + ATP + L-Glutamine + N-Formyl-GAR => ADP + Phosphate + L-Glutamate + H+ + 5'-Phosphoribosylformylglycinamidine  (cytosol)
   Genes: 1624__SBML_DOTfSBML_DOT__peg_._1873 and 1624__SBML_DOTfSBML_DOT__peg_._1874 and 1624__SBML_DOTfSBML_DOT__peg_._1875

20. 2-(Formamido)-N1-(5-phosphoribosyl)acetamidine cyclo-ligase (ADP-forming), EC 6.3.3.1
   ATP + 5'-Phosphoribosylformylglycinamidine <=> ADP + Phosphate + H+ + AIR  (cytosol)
   Genes: 1624__SBML_DOTfSBML_DOT__peg_._1877 or 1624__SBML_DOTfSBML_DOT__peg_._1877

21. IMP 1,2-hydrolase (decyclizing), EC 2.1.2.3, 3.5.4.10
   H2O + IMP <=> FAICAR  (cytosol)
   Genes: 1624__SBML_DOTfSBML_DOT__peg_._1879 and 1624__SBML_DOTfSBML_DOT__peg_._1879

22. IMP:NAD+ oxidoreductase, EC 1.1.1.205
   H2O + NAD + IMP <=> NADH + H+ + XMP  (cytosol)
   Genes: 1624__SBML_DOTfSBML_DOT__peg_._240

23. Xanthosine-5'-phosphate:ammonia ligase (AMP-forming), EC 6.3.4.1, 6.3.5.2
   ATP + NH3 + XMP => PPi + AMP + 3 H+ + GMP  (cytosol)

24. ATP:GMP phosphotransferase, EC 2.7.4.8
   ATP + H+ + GMP <=> ADP + GDP  (cytosol)
   Genes: 1624__SBML_DOTfSBML_DOT__peg_._1818 or 1624__SBML_DOTfSBML_DOT__peg_._1818

25. IMP:diphosphate phospho-D-ribosyltransferase, EC 2.4.2.8
   PRPP + HYXN => PPi + H+ + IMP  (cytosol)
   Genes: 1624__SBML_DOTfSBML_DOT__peg_._2173

26. XMP:pyrophosphate phosphoribosyltransferase, EC 2.4.2.22, 2.4.2.8
   PRPP + XAN => PPi + H+ + XMP  (cytosol)
   Genes: 1624__SBML_DOTfSBML_DOT__peg_._2173 or 1624__SBML_DOTfSBML_DOT__peg_._816

27. Adenine aminohydrolase, EC 3.5.4.2
   H2O + H+ + Adenine => NH3 + HYXN  (cytosol)
   Genes: 1624__SBML_DOTfSBML_DOT__peg_._1300

28. AMP:diphosphate phospho-D-ribosyltransferase, EC 2.4.2.7, 2.4.2.8
   PRPP + Adenine => PPi + AMP + H+  (cytosol)
   Genes: 1624__SBML_DOTfSBML_DOT__peg_._1666

29. 5-phosphoribosylamine:diphosphate phospho-alpha-D-ribosyltransferase (glutamate-amidating), EC 2.4.2.14
   H2O + L-Glutamine + PRPP => PPi + L-Glutamate + H+ + 5-Phosphoribosylamine  (cytosol)
   Genes: 1624__SBML_DOTfSBML_DOT__peg_._1876

30. 5-Phospho-D-ribosylamine:glycine ligase (ADP-forming), EC 6.3.4.13
   ATP + Glycine + 5-Phosphoribosylamine => ADP + Phosphate + H+ + GAR  (cytosol)
   Genes: 1624__SBML_DOTfSBML_DOT__peg_._1880

31. ATP:GDP phosphotransferase, EC 2.7.4.6
   ATP + GDP <=> ADP + GTP  (cytosol)
   Genes: 1624__SBML_DOTfSBML_DOT__peg_._1481

32. 1-(5-Phosphoribosyl)-5-amino-4-carboxyimidazole:L-aspartate ligase (ADP-forming), EC 6.3.2.6
   ATP + L-Aspartate + 5'-Phosphoribosyl-4-carboxy-5-aminoimidazole => ADP + Phosphate + H+ + SAICAR  (cytosol)
   Genes: 1624__SBML_DOTfSBML_DOT__peg_._1872 or 1624__SBML_DOTfSBML_DOT__peg_._1877

33. ATP:IDP phosphotransferase, EC 2.7.4.6
   ATP + IDP <=> ADP + ITP  (cytosol)
   Genes: 1624__SBML_DOTfSBML_DOT__peg_._1481

34. ADPribose ribophosphohydrolase, EC 3.6.1.-, 3.6.1.13, 3.6.1.21
   H2O + ADPribose => AMP + 2 H+ + ribose-5-phosphate  (cytosol)
   Genes: 1624__SBML_DOTfSBML_DOT__peg_._845

35. ATP:deoxyadenosine 5'-phosphotransferase, EC 2.7.1.76
   ATP + Deoxyadenosine <=> ADP + H+ + dAMP  (cytosol)
   Genes: (1624__SBML_DOTfSBML_DOT__peg_._1964 or 1624__SBML_DOTfSBML_DOT__peg_._973) and (1624__SBML_DOTfSBML_DOT__peg_._1964 or 1624__SBML_DOTfSBML_DOT__peg_._973)

36. ATP:dAMP phosphotransferase, EC 2.7.4.11, 2.7.4.3
   ATP + H+ + dAMP <=> ADP + dADP  (cytosol)
   Genes: 1624__SBML_DOTfSBML_DOT__peg_._2133

37. ATP:dADP phosphotransferase, EC 2.7.4.6
   ATP + dADP <=> ADP + dATP  (cytosol)
   Genes: 1624__SBML_DOTfSBML_DOT__peg_._1481

38. 2'-Deoxyadenosine 5'-diphosphate:oxidized-thioredoxin 2'-oxidoreductase, EC 1.17.4.1
   ADP + trdrd => H2O + dADP + trdox  (cytosol)
   Genes: 1624__SBML_DOTfSBML_DOT__peg_._473 and 1624__SBML_DOTfSBML_DOT__peg_._474 and 1624__SBML_DOTfSBML_DOT__peg_._475

39. ATP:GTP 3'-diphosphotransferase, EC 2.7.6.5
   ATP + GTP <=> AMP + 2 H+ + Guanosine 5'-triphosphate,3'-diphosphate  (cytosol)
   Genes: 1624__SBML_DOTfSBML_DOT__peg_._35 or 1624__SBML_DOTfSBML_DOT__peg_._812

40. ATP:adenosine 5'-phosphotransferase, EC 2.7.1.20, 2.7.1.74
   ATP + Adenosine <=> ADP + AMP + H+  (cytosol)
   Genes: 1624__SBML_DOTfSBML_DOT__peg_._1601

41. 2'-Deoxyguanosine 5'-diphosphate:oxidized-thioredoxin 2'-oxidoreductase, EC 1.17.4.1
   GDP + trdrd => H2O + dGDP + trdox  (cytosol)
   Genes: 1624__SBML_DOTfSBML_DOT__peg_._473 and 1624__SBML_DOTfSBML_DOT__peg_._474 and 1624__SBML_DOTfSBML_DOT__peg_._475

42. 5-Hydroxyisourate amidohydrolase, EC 3.5.2.17
   H2O + 5-Hydroxyisourate => H+ + 5-Hydroxy-2-oxo-4-ureido-2,5-dihydro-1H-imidazole-5-carboxylate  (cytosol)
   Genes: 1624__SBML_DOTfSBML_DOT__peg_._1272

43. rxn04457
   5-Hydroxy-2-oxo-4-ureido-2,5-dihydro-1H-imidazole-5-carboxylate => CO2 + (R)-Allantoin  (cytosol)

44. 2'-Deoxyadenosine 5'-triphosphate:oxydized-thioredoxin 2'-oxidoreductase, EC 1.17.4.2
   ATP + trdrd => H2O + dATP + trdox  (cytosol)
   Genes: 1624__SBML_DOTfSBML_DOT__peg_._1937

Subsystem: Purine metabolism